A KEGG organism pathway
Organism: Corynebacterium ulcerans 0102 (Prokaryotes > Bacteria > Actinomycetota > Corynebacterium)
Derived from the reference map by orthology, which does not show that the pathway is active here.

Reaction sequence 1
(1) Propanoyl-CoA => (S)-Methylmalonyl-CoA. ATP + Propanoyl-CoA + HCO3- <=> ADP + Orthophosphate + (S)-Methylmalonyl-CoA (R01859, EC 6.4.1.3). Catalysed by acetyl-CoA/propionyl-CoA/long-chain acyl-CoA carboxylase, biotin carboxylase, biotin carboxyl carrier protein: accBC (CULC0102_0635); propionyl-CoA/long-chain acyl-CoA carboxylase carboxyl transferase subunit: dtsR2 (CULC0102_0644), dtsR1 (CULC0102_0645); acyl-CoA carboxylase epsilon subunit: accE (CULC0102_0643).
(2) (S)-Methylmalonyl-CoA => (R)-Methylmalonyl-CoA. (R)-Methylmalonyl-CoA <=> (S)-Methylmalonyl-CoA (R02765, EC 5.1.99.1). Catalysed by methylmalonyl-CoA/ethylmalonyl-CoA epimerase: CULC0102_1012.
(3) (R)-Methylmalonyl-CoA <=> Succinyl-CoA (R00833, EC 5.4.99.2). Catalysed by methylmalonyl-CoA mutase: mutB (CULC0102_1248), mutA (CULC0102_1249).

Reaction sequence 2 (genes listed for only part of it)
(1) Acetyl-CoA + Oxaloacetate <=> Citrate. Citrate + CoA <=> Acetyl-CoA + H2O + Oxaloacetate (R00351, EC 2.3.3.1). Catalysed by citrate synthase: gltA (CULC0102_0756).
(2) Citrate <=> cis-Aconitate. Citrate <=> cis-Aconitate + H2O (R01325, EC 4.2.1.3). Catalysed by aconitate hydratase: acn (CULC0102_1259).
(3) cis-Aconitate <=> Isocitrate. Isocitrate <=> cis-Aconitate + H2O (R01900, EC 4.2.1.3). Catalysed by aconitate hydratase: acn.
(4) Isocitrate => Glyoxylate. Reaction R00479. No gene is listed for this step.
(5) Acetyl-CoA + Glyoxylate => (S)-Malate. Reaction R00472 or R00473 then R10612. No gene is listed for this step.
(6) (S)-Malate <=> Oxaloacetate. (S)-Malate + NAD+ <=> Oxaloacetate + NADH + H+ (R00342, EC 1.1.1.37). Catalysed by malate dehydrogenase: mdh (CULC0102_1811).

Further reactions
- (2S)-Ethylmalonyl-CoA <=> (2R)-Ethylmalonyl-CoA (R09979, EC 5.1.99.1). Catalysed by methylmalonyl-CoA/ethylmalonyl-CoA epimerase: CULC0102_1012.
- 2-Phosphoglycolate => Glycolate. 2-Phosphoglycolate + H2O <=> Glycolate + Orthophosphate (R01334, EC 3.1.3.18). Catalysed by phosphoglycolate phosphatase: CULC0102_1713.
- Hydrogen peroxide => Oxygen. 2 Hydrogen peroxide <=> Oxygen + 2 H2O (R00009, EC 1.11.1.6). Catalysed by catalase: katA (CULC0102_0264).
- Glycine => L-Serine. 5,10-Methylenetetrahydrofolate + Glycine + H2O <=> Tetrahydrofolate + L-Serine (R00945, EC 2.1.2.1). Catalysed by glycine hydroxymethyltransferase: glyA (CULC0102_0883).
- Glycine => Ammonia. Glycine + Tetrahydrofolate + NAD+ <=> 5,10-Methylenetetrahydrofolate + Ammonia + CO2 + NADH + H+ (R01221, EC 1.4.1.27). Catalysed by glycine cleavage system P protein (glycine dehydrogenase): gcvP (CULC0102_1674); dihydrolipoyl dehydrogenase: lpd (CULC0102_0333); glycine cleavage system T protein (aminomethyltransferase): gcvT (CULC0102_1675); glycine cleavage system H protein: gcvH (CULC0102_1676).
- 2-Oxoglutarate + Glyoxylate => 2-Hydroxy-3-oxoadipate. 2-Hydroxy-3-oxoadipate + CO2 <=> 2-Oxoglutarate + Glyoxylate (R00474, EC 2.2.1.5). Catalysed by multifunctional 2-oxoglutarate metabolism enzyme: CULC0102_0955.
- L-Glutamate => L-Glutamine. ATP + L-Glutamate + Ammonia <=> ADP + Orthophosphate + L-Glutamine (R00253, EC 6.3.1.2). Catalysed by glutamine synthetase: glnA (CULC0102_1687), CULC0102_1703.
- D-Glycerate => 2-Phospho-D-glycerate. D-Glycerate + ATP <=> 2-Phospho-D-glycerate + ADP (R08572, EC 2.7.1.165). Catalysed by glycerate 2-kinase: CULC0102_1578.

The pathway described above: Glyoxylate and dicarboxylate metabolism - Corynebacterium ulcerans 0102
KEGG pathway cue00630
Class: Metabolism > Carbohydrate metabolism

Modules complete in this genome
- Propanoyl-CoA metabolism, propanoyl-CoA => succinyl-CoA (M00741)
- Glycine cleavage system (M00621)
